Fatty acid metabolism - Serratia sp. B1
KEGG pathway serb01212
Organism: Serratia sp. B1 (Prokaryotes > Bacteria > Enterobacteria > Serratia)
Projected from a reference pathway through KEGG orthologs, so not all of it need apply to this organism.
Only part of this genome's gene assignments is listed here.
Class: Pathway map

beta-Oxidation (module M00087, complete in this genome)
(1) Palmitoyl-CoA => trans-Hexadec-2-enoyl-CoA. Palmitoyl-CoA + FAD <=> trans-Hexadec-2-enoyl-CoA + FADH2 (R01279, EC 1.3.99.-). Catalysed by acyl-CoA dehydrogenase: fadE (QEP77_18585).
(2) trans-Hexadec-2-enoyl-CoA <=> (S)-3-Hydroxyhexadecanoyl-CoA. (S)-3-Hydroxyhexadecanoyl-CoA <=> trans-Hexadec-2-enoyl-CoA + H2O (R04738, EC 4.2.1.17). Catalysed by 3-hydroxyacyl-CoA dehydrogenase / enoyl-CoA hydratase / 3-hydroxybutyryl-CoA epimerase / enoyl-CoA isomerase: fadB (QEP77_21910).
(3) (S)-3-Hydroxyhexadecanoyl-CoA <=> 3-Oxopalmitoyl-CoA. (S)-3-Hydroxyhexadecanoyl-CoA + NAD+ <=> 3-Oxopalmitoyl-CoA + NADH + H+ (R04737, EC 1.1.1.35). Catalysed by 3-hydroxyacyl-CoA dehydrogenase / enoyl-CoA hydratase / 3-hydroxybutyryl-CoA epimerase / enoyl-CoA isomerase: fadB.
(4) 3-Oxopalmitoyl-CoA <=> Tetradecanoyl-CoA + Acetyl-CoA. Tetradecanoyl-CoA + Acetyl-CoA <=> CoA + 3-Oxopalmitoyl-CoA (R03991, EC 2.3.1.16). Catalysed by acetyl-CoA acyltransferase: fadA (QEP77_21915).
(5) Tetradecanoyl-CoA => trans-Tetradec-2-enoyl-CoA. Tetradecanoyl-CoA + FAD <=> trans-Tetradec-2-enoyl-CoA + FADH2 (R03990, EC 1.3.99.-). Catalysed by acyl-CoA dehydrogenase: fadE.
(6) trans-Tetradec-2-enoyl-CoA <=> (S)-3-Hydroxytetradecanoyl-CoA. (S)-3-Hydroxytetradecanoyl-CoA <=> trans-Tetradec-2-enoyl-CoA + H2O (R04740, EC 4.2.1.17). Catalysed by 3-hydroxyacyl-CoA dehydrogenase / enoyl-CoA hydratase / 3-hydroxybutyryl-CoA epimerase / enoyl-CoA isomerase: fadB.
(7) (S)-3-Hydroxytetradecanoyl-CoA <=> 3-Oxotetradecanoyl-CoA. (S)-3-Hydroxytetradecanoyl-CoA + NAD+ <=> 3-Oxotetradecanoyl-CoA + NADH (R04739, EC 1.1.1.35). Catalysed by 3-hydroxyacyl-CoA dehydrogenase / enoyl-CoA hydratase / 3-hydroxybutyryl-CoA epimerase / enoyl-CoA isomerase: fadB.
(8) 3-Oxotetradecanoyl-CoA <=> Lauroyl-CoA + Acetyl-CoA. Lauroyl-CoA + Acetyl-CoA <=> CoA + 3-Oxotetradecanoyl-CoA (R03858, EC 2.3.1.16). Catalysed by acetyl-CoA acyltransferase: fadA.
(9) Lauroyl-CoA => 2-trans-Dodecenoyl-CoA. Lauroyl-CoA + FAD <=> 2-trans-Dodecenoyl-CoA + FADH2 (R03857, EC 1.3.99.-). Catalysed by acyl-CoA dehydrogenase: fadE.
(10) 2-trans-Dodecenoyl-CoA <=> (S)-3-Hydroxydodecanoyl-CoA. (S)-3-Hydroxydodecanoyl-CoA <=> 2-trans-Dodecenoyl-CoA + H2O (R04170, EC 4.2.1.17). Catalysed by 3-hydroxyacyl-CoA dehydrogenase / enoyl-CoA hydratase / 3-hydroxybutyryl-CoA epimerase / enoyl-CoA isomerase: fadB.
(11) (S)-3-Hydroxydodecanoyl-CoA <=> 3-Oxododecanoyl-CoA. (S)-3-Hydroxydodecanoyl-CoA + NAD+ <=> 3-Oxododecanoyl-CoA + NADH + H+ (R04741, EC 1.1.1.35). Catalysed by 3-hydroxyacyl-CoA dehydrogenase / enoyl-CoA hydratase / 3-hydroxybutyryl-CoA epimerase / enoyl-CoA isomerase: fadB.
(12) 3-Oxododecanoyl-CoA <=> Decanoyl-CoA + Acetyl-CoA. Decanoyl-CoA + Acetyl-CoA <=> CoA + 3-Oxododecanoyl-CoA (R04742, EC 2.3.1.16). Catalysed by acetyl-CoA acyltransferase: fadA.
(13) Decanoyl-CoA => trans-Dec-2-enoyl-CoA. Decanoyl-CoA + FAD <=> trans-Dec-2-enoyl-CoA + FADH2 (R04754, EC 1.3.99.-). Catalysed by acyl-CoA dehydrogenase: fadE.
(14) trans-Dec-2-enoyl-CoA <=> (S)-Hydroxydecanoyl-CoA. (S)-Hydroxydecanoyl-CoA <=> trans-Dec-2-enoyl-CoA + H2O (R04744, EC 4.2.1.17). Catalysed by 3-hydroxyacyl-CoA dehydrogenase / enoyl-CoA hydratase / 3-hydroxybutyryl-CoA epimerase / enoyl-CoA isomerase: fadB.
(15) (S)-Hydroxydecanoyl-CoA <=> 3-Oxodecanoyl-CoA. Reaction R04743.
(16) 3-Oxodecanoyl-CoA <=> Octanoyl-CoA + Acetyl-CoA. Octanoyl-CoA + Acetyl-CoA <=> CoA + 3-Oxodecanoyl-CoA (R03778, EC 2.3.1.16). Catalysed by acetyl-CoA acyltransferase: fadA.
(17) Octanoyl-CoA => trans-Oct-2-enoyl-CoA. Octanoyl-CoA + FAD <=> trans-Oct-2-enoyl-CoA + FADH2 (R03777, EC 1.3.99.-). Catalysed by acyl-CoA dehydrogenase: fadE.
(18) trans-Oct-2-enoyl-CoA <=> (S)-3-Hydroxyoctanoyl-CoA. (S)-3-Hydroxyoctanoyl-CoA <=> trans-Oct-2-enoyl-CoA + H2O (R04746, EC 4.2.1.17). Catalysed by 3-hydroxyacyl-CoA dehydrogenase / enoyl-CoA hydratase / 3-hydroxybutyryl-CoA epimerase / enoyl-CoA isomerase: fadB.
(19) (S)-3-Hydroxyoctanoyl-CoA <=> 3-Oxooctanoyl-CoA. (S)-3-Hydroxyoctanoyl-CoA + NAD+ <=> 3-Oxooctanoyl-CoA + NADH + H+ (R04745, EC 1.1.1.35). Catalysed by 3-hydroxyacyl-CoA dehydrogenase / enoyl-CoA hydratase / 3-hydroxybutyryl-CoA epimerase / enoyl-CoA isomerase: fadB.
(20) 3-Oxooctanoyl-CoA <=> Hexanoyl-CoA + Acetyl-CoA. Hexanoyl-CoA + Acetyl-CoA <=> CoA + 3-Oxooctanoyl-CoA (R04747, EC 2.3.1.16). Catalysed by acetyl-CoA acyltransferase: fadA.
(21) Hexanoyl-CoA => trans-Hex-2-enoyl-CoA. Hexanoyl-CoA + FAD <=> trans-Hex-2-enoyl-CoA + FADH2 (R04751, EC 1.3.99.-). Catalysed by acyl-CoA dehydrogenase: fadE.
(22) trans-Hex-2-enoyl-CoA <=> (S)-Hydroxyhexanoyl-CoA. (S)-Hydroxyhexanoyl-CoA <=> trans-Hex-2-enoyl-CoA + H2O (R04749, EC 4.2.1.17). Catalysed by 3-hydroxyacyl-CoA dehydrogenase / enoyl-CoA hydratase / 3-hydroxybutyryl-CoA epimerase / enoyl-CoA isomerase: fadB.
(23) (S)-Hydroxyhexanoyl-CoA <=> 3-Oxohexanoyl-CoA. (S)-Hydroxyhexanoyl-CoA + NAD+ <=> 3-Oxohexanoyl-CoA + NADH + H+ (R04748, EC 1.1.1.35). Catalysed by 3-hydroxyacyl-CoA dehydrogenase / enoyl-CoA hydratase / 3-hydroxybutyryl-CoA epimerase / enoyl-CoA isomerase: fadB.
(24) 3-Oxohexanoyl-CoA <=> Butanoyl-CoA + Acetyl-CoA. Acetyl-CoA + Butanoyl-CoA <=> CoA + 3-Oxohexanoyl-CoA (R01177, EC 2.3.1.16). Catalysed by acetyl-CoA acyltransferase: fadA.
(25) Butanoyl-CoA <=> Crotonoyl-CoA. Butanoyl-CoA + FAD <=> FADH2 + Crotonoyl-CoA (R01175, EC 1.3.99.-). Catalysed by acyl-CoA dehydrogenase: fadE.
(26) Crotonoyl-CoA <=> (S)-3-Hydroxybutanoyl-CoA. (S)-3-Hydroxybutanoyl-CoA <=> Crotonoyl-CoA + H2O (R03026, EC 4.2.1.17). Catalysed by 3-hydroxyacyl-CoA dehydrogenase / enoyl-CoA hydratase / 3-hydroxybutyryl-CoA epimerase / enoyl-CoA isomerase: fadB.
(27) (S)-3-Hydroxybutanoyl-CoA <=> Acetoacetyl-CoA. (S)-3-Hydroxybutanoyl-CoA + NAD+ <=> Acetoacetyl-CoA + NADH + H+ (R01975, EC 1.1.1.35). Catalysed by 3-hydroxyacyl-CoA dehydrogenase / enoyl-CoA hydratase / 3-hydroxybutyryl-CoA epimerase / enoyl-CoA isomerase: fadB.
(28) Acetoacetyl-CoA <=> Acetyl-CoA. 2 Acetyl-CoA <=> CoA + Acetoacetyl-CoA (R00238, EC 2.3.1.16). Catalysed by acetyl-CoA acyltransferase: fadA.

Fatty acid biosynthesis, elongation (module M00083, complete in this genome)
(1) Acetyl-[acyl-carrier protein] + Malonyl-[acyl-carrier protein] => Acetoacetyl-[acp]. Acetyl-[acyl-carrier protein] + Malonyl-[acyl-carrier protein] <=> Acetoacetyl-[acp] + CO2 + Acyl-carrier protein (R04355, EC 2.3.1.179, 2.3.1.41). Catalysed by 3-oxoacyl-[acyl-carrier-protein] synthase I: fabB (QEP77_05090); 3-oxoacyl-[acyl-carrier-protein] synthase II: fabF (QEP77_13035), fabF (QEP77_13710).
(2) Acetoacetyl-[acp] => (3R)-3-Hydroxybutanoyl-[acyl-carrier protein]. Reaction R04533.
(3) (3R)-3-Hydroxybutanoyl-[acyl-carrier protein] => But-2-enoyl-[acyl-carrier protein]. (3R)-3-Hydroxybutanoyl-[acyl-carrier protein] <=> But-2-enoyl-[acyl-carrier protein] + H2O (R04428, EC 4.2.1.59). Catalysed by 3-hydroxyacyl-[acyl-carrier protein] dehydratase / trans-2-decenoyl-[acyl-carrier protein] isomerase: fabA (QEP77_13700); 3-hydroxyacyl-[acyl-carrier-protein] dehydratase: fabZ (QEP77_02885), fabZ (QEP77_10640).
(4) But-2-enoyl-[acyl-carrier protein] => Butyryl-[acp]. Reaction R04429 or R04430.
(5) Butyryl-[acp] + Malonyl-[acyl-carrier protein] => 3-Oxohexanoyl-[acp]. Butyryl-[acp] + Malonyl-[acyl-carrier protein] <=> 3-Oxohexanoyl-[acp] + CO2 + Acyl-carrier protein (R04952, EC 2.3.1.179, 2.3.1.41). Catalysed by 3-oxoacyl-[acyl-carrier-protein] synthase I: fabB; 3-oxoacyl-[acyl-carrier-protein] synthase II: fabF.
(6) 3-Oxohexanoyl-[acp] => (3R)-3-Hydroxyhexanoyl-[acyl-carrier protein]. Reaction R04953.
(7) (3R)-3-Hydroxyhexanoyl-[acyl-carrier protein] => trans-Hex-2-enoyl-[acp]. (3R)-3-Hydroxyhexanoyl-[acyl-carrier protein] <=> trans-Hex-2-enoyl-[acp] + H2O (R04954, EC 4.2.1.59). Catalysed by 3-hydroxyacyl-[acyl-carrier protein] dehydratase / trans-2-decenoyl-[acyl-carrier protein] isomerase: fabA; 3-hydroxyacyl-[acyl-carrier-protein] dehydratase: fabZ.
(8) trans-Hex-2-enoyl-[acp] => Hexanoyl-[acp]. Reaction R04955 or R04956.
(9) Hexanoyl-[acp] + Malonyl-[acyl-carrier protein] => 3-Oxooctanoyl-[acp]. Hexanoyl-[acp] + Malonyl-[acyl-carrier protein] <=> 3-Oxooctanoyl-[acp] + CO2 + Acyl-carrier protein (R04957, EC 2.3.1.179, 2.3.1.41). Catalysed by 3-oxoacyl-[acyl-carrier-protein] synthase I: fabB; 3-oxoacyl-[acyl-carrier-protein] synthase II: fabF.
(10) 3-Oxooctanoyl-[acp] => (3R)-3-Hydroxyoctanoyl-[acyl-carrier protein]. Reaction R04536.
(11) (3R)-3-Hydroxyoctanoyl-[acyl-carrier protein] => trans-Oct-2-enoyl-[acp]. (3R)-3-Hydroxyoctanoyl-[acyl-carrier protein] <=> trans-Oct-2-enoyl-[acp] + H2O (R04537, EC 4.2.1.59). Catalysed by 3-hydroxyacyl-[acyl-carrier protein] dehydratase / trans-2-decenoyl-[acyl-carrier protein] isomerase: fabA; 3-hydroxyacyl-[acyl-carrier-protein] dehydratase: fabZ.
(12) trans-Oct-2-enoyl-[acp] => Octanoyl-[acp]. Reaction R04958 or R04959.
(13) Octanoyl-[acp] + Malonyl-[acyl-carrier protein] => 3-Oxodecanoyl-[acp]. Octanoyl-[acp] + Malonyl-[acyl-carrier protein] <=> 3-Oxodecanoyl-[acp] + CO2 + Acyl-carrier protein (R04960, EC 2.3.1.179, 2.3.1.41). Catalysed by 3-oxoacyl-[acyl-carrier-protein] synthase I: fabB; 3-oxoacyl-[acyl-carrier-protein] synthase II: fabF.
(14) 3-Oxodecanoyl-[acp] => (3R)-3-Hydroxydecanoyl-[acyl-carrier protein]. Reaction R04534.
(15) (3R)-3-Hydroxydecanoyl-[acyl-carrier protein] => trans-Dec-2-enoyl-[acp]. (3R)-3-Hydroxydecanoyl-[acyl-carrier protein] <=> trans-Dec-2-enoyl-[acp] + H2O (R04535, EC 4.2.1.59). Catalysed by 3-hydroxyacyl-[acyl-carrier protein] dehydratase / trans-2-decenoyl-[acyl-carrier protein] isomerase: fabA; 3-hydroxyacyl-[acyl-carrier-protein] dehydratase: fabZ.
(16) trans-Dec-2-enoyl-[acp] => Decanoyl-[acp]. Reaction R04961 or R04962.
(17) Decanoyl-[acp] + Malonyl-[acyl-carrier protein] => 3-Oxododecanoyl-[acp]. Decanoyl-[acp] + Malonyl-[acyl-carrier protein] <=> 3-Oxododecanoyl-[acp] + CO2 + Acyl-carrier protein (R04963, EC 2.3.1.179, 2.3.1.41). Catalysed by 3-oxoacyl-[acyl-carrier-protein] synthase I: fabB; 3-oxoacyl-[acyl-carrier-protein] synthase II: fabF.
(18) 3-Oxododecanoyl-[acp] => (3R)-3-Hydroxydodecanoyl-[acyl-carrier protein]. Reaction R04964.
(19) (3R)-3-Hydroxydodecanoyl-[acyl-carrier protein] => trans-Dodec-2-enoyl-[acp]. (3R)-3-Hydroxydodecanoyl-[acyl-carrier protein] <=> trans-Dodec-2-enoyl-[acp] + H2O (R04965, EC 4.2.1.59). Catalysed by 3-hydroxyacyl-[acyl-carrier protein] dehydratase / trans-2-decenoyl-[acyl-carrier protein] isomerase: fabA; 3-hydroxyacyl-[acyl-carrier-protein] dehydratase: fabZ.
(20) trans-Dodec-2-enoyl-[acp] => Dodecanoyl-[acyl-carrier protein]. Reaction R04724 or R04725.
(21) Dodecanoyl-[acyl-carrier protein] + Malonyl-[acyl-carrier protein] => 3-Oxotetradecanoyl-[acp]. Dodecanoyl-[acyl-carrier protein] + Malonyl-[acyl-carrier protein] <=> 3-Oxotetradecanoyl-[acp] + CO2 + Acyl-carrier protein (R04726, EC 2.3.1.179, 2.3.1.41). Catalysed by 3-oxoacyl-[acyl-carrier-protein] synthase I: fabB; 3-oxoacyl-[acyl-carrier-protein] synthase II: fabF.
(22) 3-Oxotetradecanoyl-[acp] => (3R)-3-Hydroxytetradecanoyl-[acyl-carrier protein]. Reaction R04566.
(23) (3R)-3-Hydroxytetradecanoyl-[acyl-carrier protein] => trans-Tetradec-2-enoyl-[acp]. (3R)-3-Hydroxytetradecanoyl-[acyl-carrier protein] <=> trans-Tetradec-2-enoyl-[acp] + H2O (R04568, EC 4.2.1.59). Catalysed by 3-hydroxyacyl-[acyl-carrier protein] dehydratase / trans-2-decenoyl-[acyl-carrier protein] isomerase: fabA; 3-hydroxyacyl-[acyl-carrier-protein] dehydratase: fabZ.
(24) trans-Tetradec-2-enoyl-[acp] => Tetradecanoyl-[acp]. Reaction R04966 or R04967.
(25) Tetradecanoyl-[acp] + Malonyl-[acyl-carrier protein] => 3-Oxohexadecanoyl-[acp]. Tetradecanoyl-[acp] + Malonyl-[acyl-carrier protein] <=> 3-Oxohexadecanoyl-[acp] + CO2 + Acyl-carrier protein (R04968, EC 2.3.1.179, 2.3.1.41). Catalysed by 3-oxoacyl-[acyl-carrier-protein] synthase I: fabB; 3-oxoacyl-[acyl-carrier-protein] synthase II: fabF.
(26) 3-Oxohexadecanoyl-[acp] => (3R)-3-Hydroxypalmitoyl-[acyl-carrier protein]. Reaction R04543.
(27) (3R)-3-Hydroxypalmitoyl-[acyl-carrier protein] => trans-Hexadec-2-enoyl-[acp]. (3R)-3-Hydroxypalmitoyl-[acyl-carrier protein] <=> trans-Hexadec-2-enoyl-[acp] + H2O (R04544, EC 4.2.1.59). Catalysed by 3-hydroxyacyl-[acyl-carrier protein] dehydratase / trans-2-decenoyl-[acyl-carrier protein] isomerase: fabA; 3-hydroxyacyl-[acyl-carrier-protein] dehydratase: fabZ.
(28) trans-Hexadec-2-enoyl-[acp] => Hexadecanoyl-[acp]. Reaction R04969 or R04970.

Further reactions
  Acetyl-CoA => Malonyl-CoA. ATP + Acetyl-CoA + HCO3- <=> ADP + Orthophosphate + Malonyl-CoA (R00742, EC 6.4.1.2). Catalysed by acetyl-CoA carboxylase, biotin carboxylase subunit: accC (QEP77_00325); acetyl-CoA carboxylase carboxyl transferase subunit beta: accD (QEP77_05230); acetyl-CoA carboxylase biotin carboxyl carrier protein: accB (QEP77_00330).
  Malonyl-CoA => Malonyl-[acyl-carrier protein]. Malonyl-CoA + Acyl-carrier protein <=> CoA + Malonyl-[acyl-carrier protein] (R01626, EC 2.3.1.39). Catalysed by [acyl-carrier-protein] S-malonyltransferase: fabD (QEP77_13050).
  Hexadecanoyl-[acp] => 3-Oxostearoyl-[acp]. Hexadecanoyl-[acp] + Malonyl-[acyl-carrier protein] <=> 3-Oxostearoyl-[acp] + Acyl-carrier protein + CO2 (R07762, EC 2.3.1.179, 2.3.1.41). Catalysed by 3-oxoacyl-[acyl-carrier-protein] synthase I: fabB; 3-oxoacyl-[acyl-carrier-protein] synthase II: fabF.
  (3R)-3-Hydroxyoctadecanoyl-[acyl-carrier protein] => (2E)-Octadecenoyl-[acp]. (3R)-3-Hydroxyoctadecanoyl-[acyl-carrier protein] <=> (2E)-Octadecenoyl-[acp] + H2O (R07764, EC 2.3.1.-, 4.2.1.-). Catalysed by 3-hydroxyacyl-[acyl-carrier-protein] dehydratase: fabZ.

Modules complete in this genome
  Fatty acid biosynthesis, elongation (M00083)
  beta-Oxidation (M00087)
